acyl-[acyl-carrier protein] thioesterase pathway in an organism or community that the file does not name
Subsystem of Borkfalkia_sp904373255_corn_gapFilled_adapted (ParkinsonLab/Chicken_microbiome), a genome-scale metabolic model of an organism or community that the file does not name. It holds 6 reactions and 1 gene.

- H2O + Dodecanoyl-ACP -> H+ + ACP + ddca in the cytosol. Dodecanoyl-[acyl-carrier-protein] hydrolase (EC 3.1.2.21), encoded by k141_255_13628_11385.
- H2O + Decanoyl-ACP -> H+ + ACP + Decanoate in the cytosol. fatty-acyl-ACP hydrolase (EC 3.1.2.14), no gene assigned.
- H2O + Myristoyl-ACP -> H+ + ACP + Myristic acid in the cytosol. fatty-acyl-ACP hydrolase (EC 3.1.2.14), no gene assigned.
- H2O + Octanoyl-ACP -> H+ + ACP + octanoate in the cytosol. fatty-acyl-ACP hydrolase (EC 3.1.2.14), no gene assigned.
- H2O + Octadecanoyl-ACP -> H+ + ACP + ocdca in the cytosol. fatty-acyl-ACP hydrolase (EC 3.1.2.14), no gene assigned.
- H2O + Stearoyl-[acyl-carrier protein] -> H+ + ACP + ocdca in the cytosol. RXN-9548 (EC 3.1.2.14), no gene assigned.